A KEGG organism pathway
Organism: Caballeronia sp. NK8 (Prokaryotes > Bacteria > Betaproteobacteria > Caballeronia)
Projected from a reference pathway through KEGG orthologs, so not all of it need apply to this organism.

Reactions
* trans,trans-Farnesyl diphosphate => Presqualene diphosphate. 2 trans,trans-Farnesyl diphosphate <=> Diphosphate + Presqualene diphosphate (R00702, EC 2.5.1.21). Catalysed by farnesyl-diphosphate farnesyltransferase: NK8_62770.
* Presqualene diphosphate => Squalene. Presqualene diphosphate + NADPH + H+ <=> Diphosphate + Squalene + NADP+ (R02872, EC 2.5.1.21). Catalysed by farnesyl-diphosphate farnesyltransferase: NK8_62770.

Compounds on the reference map, across all species
Cholesterol; trans,trans-Farnesyl diphosphate; Squalene; (S)-2,3-Epoxysqualene; 7-Dehydrocholesterol; Lathosterol; Calcidiol; Calcitriol; Ergosterol; Lanosterol; beta-Sitosterol; Campesterol; Desmosterol; Cycloartenol; Obtusifoliol; Cycloeucalenol; Cholesterol ester; Presqualene diphosphate; 5alpha-Cholest-8-en-3beta-ol; Fecosterol; 4alpha-Methylzymosterol; 7-Dehydrodesmosterol; 14-Demethyllanosterol; 24,25-Dihydrolanosterol; Zymosterol; 5alpha-Cholesta-7,24-dien-3beta-ol; Ergosta-5,7,22,24(28)-tetraen-3beta-ol; Vitamin D2; Stigmasterol; Vitamin D3; Secalciferol; Brassicasterol; Isofucosterol; 24-Methylidenecycloartanol; 4,4-Dimethyl-5alpha-cholesta-8,14,24-trien-3beta-ol; 4alpha-Methyl-5alpha-ergosta-8,14,24(28)-trien-3beta-ol; 24-Methylenelophenol; 24-Ethylidenelophenol; 4alpha-Methylfecosterol; Episterol; 5-Dehydroepisterol; 24-Methylenecholesterol; Delta7-Avenasterol; 5-Dehydroavenasterol; 4alpha-Methylzymosterol-4-carboxylate; 3-Keto-4-methylzymosterol; 4,4-Dimethyl-5alpha-cholesta-8-en-3beta-ol; Calcitetrol; 24-epi-Campesterol; 4alpha-Carboxy-5alpha-cholesta-8,24-dien-3beta-ol; 3beta-Hydroxy-4beta,14alpha-dimethyl-9beta,19-cyclo-5alpha-ergost-24(24(1))-en-4alpha-carboxylate; 3beta-Hydroxyergosta-7,24(24(1))-dien-4alpha-carboxylate; 4alpha-Carboxy-stigmasta-7,24(24(1))-dien-3beta-ol; Cycloeucalenone; Episterone; Avenastenone; Zymosterone

This pathway is Steroid biosynthesis - Caballeronia sp. NK8.
KEGG pathway cabk00100
Class: Metabolism > Lipid metabolism

Related pathways
* Terpenoid backbone biosynthesis; Steroid degradation
